Cell Envelope Biosynthesis in Dehalococcoides mccartyi
Subsystem of all_models_refined (auz107/DS_Lab), a genome-scale metabolic model of Dehalococcoides mccartyi. It holds 9 reactions and 14 genes.

reaction | equation | compartment | EC | gene rule | PMID
glucosamine 1 phosphate N acetyltransferase | Acetyl CoA + D Glucosamine 1 phosphate -> N Acetyl D glucosamine 1 phosphate + Coenzyme A + H | cytosol | 2.3.1.157, 2.3.1.4 | 121 or 122 | -
UDP N acetylglucosamine diphosphorylase | N Acetyl D glucosamine 1 phosphate + H + UTP -> Diphosphate + UDP N acetyl D glucosamine | cytosol | 2.7.7.23 | 121 or 122 | -
UDP N acetylglucosamine 1 carboxyvinyltransferase | Phosphoenolpyruvate + UDP N acetyl D glucosamine -> Phosphate + UDP N acetyl 3 O 1 carboxyvinyl D glucosamine | cytosol | 2.5.1.7 | 312 | -
UDP N acetylenolpyruvoylglucosamine reductase | H + Nicotinamide adenine dinucleotide phosphate reduced + UDP N acetyl 3 O 1 carboxyvinyl D glucosamine -> Nicotinamide adenine dinucleotide phosphate + UDP N acetylmuramate | cytosol | 1.3.1.98 | 154 | -
glutamine fructose 6 phosphate transaminase | D Fructose 6 phosphate + L Glutamine -> D Glucosamine 6 phosphate + L Glutamate | cytosol | 2.6.1.16 | 123 | -
phosphoglucosamine mutase | D Glucosamine 1 phosphate <-> D Glucosamine 6 phosphate | cytosol | 5.4.2.10 | 120 or 114 | -
glucose 1 phosphate adenylyltransferase | ATP + D Glucose 1 phosphate + H -> ADPglucose + Diphosphate | cytosol | 2.7.7.27 | 215 or 89 or 322 or 481 | -
glycogen synthase ADPGlc | ADPglucose -> ADP + glycogen + H | cytosol | 2.4.1.21 | 280 or 284 | -
Lipid A disaccaride synthase | 2 3 Bis 3 hydroxytetradecanoyl beta D glucosaminyl 1 phosphate + UDP 2 3 bis 3 hydroxytetradecanoyl glucosamine -> H + Lipid A Disaccharide + UDP | cytosol | 2.4.1.182 | 176 | -

Genes: 121, 122, 123, 280, 284, 215, 89, 322, 481, 176, 120, 114, 312, 154